Pathway: Nucleotide metabolism - Nannospalax galili (Upper Galilee mountains blind mole rat)
KEGG pathway ngi01232
Organism: Nannospalax galili (Upper Galilee mountains blind mole rat) (Eukaryotes > Animals > Mammals > Rodents)
Derived from the reference map by orthology, which does not show that the pathway is active here.
Class: Pathway map

Deoxyribonucleotide biosynthesis, ADP/GDP/CDP/UDP => dATP/dGTP/dCTP/dUTP (module M00053, complete in this genome):
Step 1: ADP => dADP. dADP + Thioredoxin disulfide + H2O <=> Thioredoxin + ADP (R02017, EC 1.17.4.1). Catalysed by ribonucleoside-diphosphate reductase subunit M1: Rrm1 (103750826); ribonucleoside-diphosphate reductase subunit M2: Rrm2 (103747619), Rrm2b (103751596).
Step 2: dADP <=> dATP. ATP + dADP <=> ADP + dATP (R01137, EC 2.7.4.6). Catalysed by nucleoside-diphosphate kinase: Nme7 (103727108), Nme1 (103738404), Nme2 (103738405), Nme4 (103748227), Nme6 (103750229), Nme3 (103752431); adenylate/nucleoside-diphosphate kinase: Ak9 (103749583).
Step 3: New starting compound: GDP => dGDP. dGDP + Thioredoxin disulfide + H2O <=> GDP + Thioredoxin (R02019, EC 1.17.4.1). Catalysed by ribonucleoside-diphosphate reductase subunit M1: Rrm1; ribonucleoside-diphosphate reductase subunit M2: Rrm2, Rrm2b.
Step 4: dGDP <=> dGTP. ATP + dGDP <=> ADP + dGTP (R01857, EC 2.7.4.6). Catalysed by nucleoside-diphosphate kinase: Nme7, Nme1, Nme2, Nme4, Nme6, Nme3; adenylate/nucleoside-diphosphate kinase: Ak9.
Step 5: New starting compound: CDP => dCDP. dCDP + Thioredoxin disulfide + H2O <=> Thioredoxin + CDP (R02024, EC 1.17.4.1). Catalysed by ribonucleoside-diphosphate reductase subunit M1: Rrm1; ribonucleoside-diphosphate reductase subunit M2: Rrm2, Rrm2b.
Step 6: dCDP <=> dCTP. ATP + dCDP <=> ADP + dCTP (R02326, EC 2.7.4.6). Catalysed by nucleoside-diphosphate kinase: Nme7, Nme1, Nme2, Nme4, Nme6, Nme3; adenylate/nucleoside-diphosphate kinase: Ak9.
Step 7: New starting compound: UDP <=> dUDP. dUDP + Thioredoxin disulfide + H2O <=> Thioredoxin + UDP (R02018, EC 1.17.4.1). Catalysed by ribonucleoside-diphosphate reductase subunit M1: Rrm1; ribonucleoside-diphosphate reductase subunit M2: Rrm2, Rrm2b.
Step 8: dUDP <=> dUTP. ATP + dUDP <=> ADP + dUTP (R02331, EC 2.7.4.6). Catalysed by nucleoside-diphosphate kinase: Nme7, Nme1, Nme2, Nme4, Nme6, Nme3; adenylate/nucleoside-diphosphate kinase: Ak9.

Adenine ribonucleotide degradation, AMP => Urate (module M00958, complete in this genome):
Step 1: AMP => IMP. AMP + H2O <=> IMP + Ammonia (R00181, EC 3.5.4.6). Catalysed by AMP deaminase: Ampd1 (103734937), Ampd2 (103747833), Ampd3 (103750401).
Step 2: IMP => Inosine. IMP + H2O <=> Inosine + Orthophosphate (R01126, EC 3.1.3.5). Catalysed by 5'-nucleotidase: 103724587, Nt5c1b (103726583), Nt5c (103732743), Nt5c1a (103736698), Nt5dc4 (103739903), Nt5m (103743391), Nt5c2 (103744036); 5'-nucleotidase: Nt5e (103732145).
Step 3: From the substrate of step 1: AMP => Adenosine. AMP + H2O <=> Adenosine + Orthophosphate (R00183, EC 3.1.3.5). Catalysed by 5'-nucleotidase: 103724587, Nt5c1b, Nt5c, Nt5c1a, Nt5dc4, Nt5m, Nt5c2; 5'-nucleotidase: Nt5e.
Step 4: Adenosine => Inosine. Adenosine + H2O <=> Inosine + Ammonia (R01560, EC 3.5.4.4). Catalysed by adenosine deaminase: Ada (103748387); purine-nucleoside/S-methyl-5'-thioadenosine phosphorylase / adenosine deaminase: Lacc1 (103751282).
Step 5: Inosine <=> Hypoxanthine. Inosine + Orthophosphate <=> Hypoxanthine + alpha-D-Ribose 1-phosphate (R01863, EC 2.4.2.1). Catalysed by purine-nucleoside phosphorylase: Pnp (103733664); purine-nucleoside/S-methyl-5'-thioadenosine phosphorylase / adenosine deaminase: Lacc1.
Step 6: Hypoxanthine => Xanthine. Hypoxanthine + NAD+ + H2O <=> Xanthine + NADH + H+ (R01768, EC 1.17.1.4). Catalysed by xanthine dehydrogenase/oxidase: Xdh (103748365). Alternatively: Hypoxanthine + Oxygen + H2O <=> Xanthine + Hydrogen peroxide (R01769, EC 1.17.3.2). Catalysed by xanthine dehydrogenase/oxidase: Xdh.
Step 7: Xanthine => Urate. Xanthine + NAD+ + H2O <=> Urate + NADH + H+ (R02103, EC 1.17.1.4). Catalysed by xanthine dehydrogenase/oxidase: Xdh. Alternatively: Xanthine + H2O + Oxygen <=> Urate + Hydrogen peroxide (R02107, EC 1.17.3.2). Catalysed by xanthine dehydrogenase/oxidase: Xdh.

Pyrimidine deoxyribonucleotide biosynthesis, UDP => dTTP (module M00938, complete in this genome):
Step 1: UDP <=> dUDP. Reaction R02018 (Rrm1, Rrm2, Rrm2b), as in step 7 of module M00053.
Step 2: dUDP <=> dUTP. Reaction R02331 (Nme7, Nme1, Nme2, Nme4, Nme6, Nme3, Ak9), as in step 8 of module M00053.
Step 3: dUTP => dUMP. dUTP + H2O <=> dUMP + Diphosphate (R02100, EC 3.6.1.23). Catalysed by dUTP diphosphatase: Dut (103750020).
Step 4: dUMP => dTMP. dUMP + 5,10-Methylenetetrahydrofolate <=> Dihydrofolate + dTMP (R02101, EC 2.1.1.45). Catalysed by thymidylate synthase: Tyms (103728970).
Step 5: dTMP => dTDP. ATP + dTMP <=> ADP + dTDP (R02094, EC 2.7.4.9). Catalysed by dTMP kinase: Dtymk (103730852).
Step 6: dTDP <=> dTTP. ATP + dTDP <=> ADP + dTTP (R02093, EC 2.7.4.6). Catalysed by nucleoside-diphosphate kinase: Nme7, Nme1, Nme2, Nme4, Nme6, Nme3; adenylate/nucleoside-diphosphate kinase: Ak9.

Adenine ribonucleotide biosynthesis, IMP => ADP,ATP (module M00049, complete in this genome):
Step 1: IMP => N6-(1,2-Dicarboxyethyl)-AMP. GTP + IMP + L-Aspartate <=> GDP + Orthophosphate + N6-(1,2-Dicarboxyethyl)-AMP (R01135, EC 6.3.4.4). Catalysed by adenylosuccinate synthase: Adss2 (103746878), Adss1 (103752534).
Step 2: N6-(1,2-Dicarboxyethyl)-AMP => AMP. N6-(1,2-Dicarboxyethyl)-AMP <=> Fumarate + AMP (R01083, EC 4.3.2.2). Catalysed by adenylosuccinate lyase: Adsl (103734290).
Step 3: AMP <=> ADP. ATP + AMP <=> 2 ADP (R00127, EC 2.7.4.3). Catalysed by adenylate kinase: Ak1 (103727339), Ak7 (103727685), Ak2 (103730901), Ak4 (103732472), Ak8 (103742875), 103742876, Ak5 (103746463), 108491028; adenylate kinase: Ak6 (103738724); adenylate/nucleoside-diphosphate kinase: Ak9. Alternatively: Nucleoside triphosphate + AMP <=> NDP + ADP (R00333, EC 2.7.4.10). Catalysed by nucleoside-triphosphate--adenylate kinase: Ak3 (103740983).
Step 4: ADP <=> ATP. ATP + NDP <=> ADP + Nucleoside triphosphate (R00331, EC 2.7.4.6). Catalysed by nucleoside-diphosphate kinase: Nme7, Nme1, Nme2, Nme4, Nme6, Nme3; adenylate/nucleoside-diphosphate kinase: Ak9.

Guanine ribonucleotide biosynthesis, IMP => GDP,GTP (module M00050, complete in this genome):
Step 1: IMP => Xanthosine 5'-phosphate. IMP + NAD+ + H2O <=> Xanthosine 5'-phosphate + NADH + H+ (R01130, EC 1.1.1.205). Catalysed by IMP dehydrogenase: Impdh1 (103744564), Impdh2 (103750205).
Step 2: Xanthosine 5'-phosphate => GMP. ATP + Xanthosine 5'-phosphate + Ammonia <=> AMP + Diphosphate + GMP (R01230, EC 6.3.5.2). Catalysed by GMP synthase (glutamine-hydrolysing): Gmps (103740086). Alternatively: ATP + Xanthosine 5'-phosphate + L-Glutamine + H2O <=> AMP + Diphosphate + GMP + L-Glutamate (R01231, EC 6.3.5.2). Catalysed by GMP synthase (glutamine-hydrolysing): Gmps.
Step 3: GMP <=> GDP. ATP + GMP <=> ADP + GDP (R00332, EC 2.7.4.8). Catalysed by guanylate kinase: Guk1 (103729060).
Step 4: GDP <=> GTP. ATP + GDP <=> ADP + GTP (R00330, EC 2.7.4.6). Catalysed by nucleoside-diphosphate kinase: Nme7, Nme1, Nme2, Nme4, Nme6, Nme3; adenylate/nucleoside-diphosphate kinase: Ak9.

Pyrimidine ribonucleotide biosynthesis, UMP => UDP/UTP,CDP/CTP (module M00052, complete in this genome):
Step 1: UMP <=> UDP. ATP + UMP <=> ADP + UDP (R00158, EC 2.7.4.14). Catalysed by UMP-CMP kinase: Cmpk1 (103733674); UMP-CMP kinase 2, mitochondrial: Cmpk2 (103747639).
Step 2: UDP <=> UTP. ATP + UDP <=> ADP + UTP (R00156, EC 2.7.4.6). Catalysed by nucleoside-diphosphate kinase: Nme7, Nme1, Nme2, Nme4, Nme6, Nme3; adenylate/nucleoside-diphosphate kinase: Ak9.
Step 3: UTP => CTP. ATP + UTP + Ammonia <=> ADP + Orthophosphate + CTP (R00571, EC 6.3.4.2). Catalysed by CTP synthase: Ctps1 (103736004), Ctps2 (103749347). Alternatively: ATP + UTP + L-Glutamine + H2O <=> ADP + Orthophosphate + CTP + L-Glutamate (R00573, EC 6.3.4.2). Catalysed by CTP synthase: Ctps1, Ctps2.
Step 4: CTP <=> CDP. ATP + CDP <=> ADP + CTP (R00570, EC 2.7.4.6). Catalysed by nucleoside-diphosphate kinase: Nme7, Nme1, Nme2, Nme4, Nme6, Nme3; adenylate/nucleoside-diphosphate kinase: Ak9.

Guanine ribonucleotide degradation, GMP => Urate (module M00959, complete in this genome):
Step 1: GMP => Guanosine. GMP + H2O <=> Guanosine + Orthophosphate (R01227, EC 3.1.3.5). Catalysed by 5'-nucleotidase: 103724587, Nt5c1b, Nt5c, Nt5c1a, Nt5dc4, Nt5m, Nt5c2; 5'-nucleotidase: Nt5e.
Step 2: Guanosine <=> Guanine. Guanosine + Orthophosphate <=> Guanine + alpha-D-Ribose 1-phosphate (R02147, EC 2.4.2.1). Catalysed by purine-nucleoside phosphorylase: Pnp; purine-nucleoside/S-methyl-5'-thioadenosine phosphorylase / adenosine deaminase: Lacc1.
Step 3: Guanine => Xanthine. Guanine + H2O <=> Xanthine + Ammonia (R01676, EC 3.5.4.3). Catalysed by guanine deaminase: Gda (103741125).
Step 4: Xanthine => Urate. Reaction R02103 (Xdh), as in step 7 of module M00958. Alternatively: Reaction R02107 (Xdh), as in step 7 of module M00958.

Further reactions:
- ADP => AMP. ADP + H2O <=> AMP + Orthophosphate (R00122, EC 3.6.1.5). Catalysed by apyrase: Entpd8 (103732585), Entpd1 (103733240), Entpd3 (103747123).
- Adenine <=> AMP. AMP + Diphosphate <=> Adenine + 5-Phospho-alpha-D-ribose 1-diphosphate (R00190, EC 2.4.2.7). Catalysed by adenine phosphoribosyltransferase: Aprt (103740005), 103747463.
- Hypoxanthine => IMP. IMP + Diphosphate <=> Hypoxanthine + 5-Phospho-alpha-D-ribose 1-diphosphate (R01132, EC 2.4.2.8). Catalysed by hypoxanthine phosphoribosyltransferase: Hprt1 (103728778).
- GDP => GMP. GDP + H2O <=> GMP + Orthophosphate (R00328, EC 3.6.1.5, 3.6.1.6). Catalysed by apyrase: Entpd8, Entpd1, Entpd3; ectonucleoside triphosphate diphosphohydrolase 5/6: Entpd5 (103747371), Entpd6 (103748530); soluble calcium-activated nucleotidase 1: Cant1 (103747295); ectonucleoside triphosphate diphosphohydrolase 4: Entpd4 (103748013).
- GMP => IMP. IMP + Ammonia + NADP+ <=> GMP + NADPH + H+ (R01134, EC 1.7.1.7). Catalysed by GMP reductase: Gmpr2 (103739421), Gmpr (103745155).
- Deoxyguanosine => dGMP. ATP + Deoxyguanosine <=> ADP + dGMP (R01967, EC 2.7.1.113). Catalysed by deoxycitidine/deoxyadenosine/deoxyguanosine kinase: Dck (103730983); deoxyguanosine kinase: Dguok (103749945).
- dGMP => Deoxyguanosine. dGMP + H2O <=> Deoxyguanosine + Orthophosphate (R01968, EC 3.1.3.5, 3.1.3.89). Catalysed by 5'-nucleotidase: 103724587, Nt5c1b, Nt5c, Nt5c1a, Nt5dc4, Nt5m, Nt5c2; 5'-deoxynucleotidase: Hddc2 (103735126); 5'-nucleotidase: Nt5e.
- Deoxyguanosine <=> Guanine. Deoxyguanosine + Orthophosphate <=> Guanine + 2-Deoxy-D-ribose 1-phosphate (R01969, EC 2.4.2.1). Catalysed by purine-nucleoside phosphorylase: Pnp.
- Guanine => GMP. GMP + Diphosphate <=> Guanine + 5-Phospho-alpha-D-ribose 1-diphosphate (R01229, EC 2.4.2.8). Catalysed by hypoxanthine phosphoribosyltransferase: Hprt1.
- dGMP <=> dGDP. ATP + dGMP <=> ADP + dGDP (R02090, EC 2.7.4.8). Catalysed by guanylate kinase: Guk1.
- CDP => CMP. CDP + H2O <=> CMP + Orthophosphate (R00514, EC 3.6.1.5). Catalysed by apyrase: Entpd8, Entpd1, Entpd3.
- UMP => Uridine. UMP + H2O <=> Uridine + Orthophosphate (R00963, EC 3.1.3.5). Catalysed by 5'-nucleotidase: 103724587, Nt5c1b, Nt5c, Nt5c1a, Nt5dc4, Nt5m, Nt5c2; 5'-nucleotidase: Nt5e.
- Uridine => UMP. ATP + Uridine <=> ADP + UMP (R00964, EC 2.7.1.48). Catalysed by uridine kinase: Uck1 (103727616), Uckl1 (103742276), Uck2 (103746124).
- Uridine => UMP. GTP + Uridine <=> GDP + UMP (R00968, EC 2.7.1.48). Catalysed by uridine kinase: Uck1, Uckl1, Uck2.
- Uridine <=> Uracil. Uridine + Orthophosphate <=> Uracil + alpha-D-Ribose 1-phosphate (R01876, EC 2.4.2.3). Catalysed by uridine phosphorylase: Upp1 (103741426), Upp2 (103741621).
- CMP => Cytidine. CMP + H2O <=> Cytidine + Orthophosphate (R00511, EC 3.1.3.5, 3.1.3.91). Catalysed by 5'-nucleotidase: 103724587, Nt5c1b, Nt5c, Nt5c1a, Nt5dc4, Nt5m, Nt5c2; 5'-nucleotidase: Nt5e; 7-methylguanosine nucleotidase: Nt5c3a (103729465), Nt5c3b (103735874).
- Cytidine => CMP. ATP + Cytidine <=> ADP + CMP (R00513, EC 2.7.1.48). Catalysed by uridine kinase: Uck1, Uckl1, Uck2.
- CMP <=> CDP. ATP + CMP <=> ADP + CDP (R00512, EC 2.7.4.14). Catalysed by UMP-CMP kinase: Cmpk1; UMP-CMP kinase 2, mitochondrial: Cmpk2.
- Cytidine => CMP. GTP + Cytidine <=> GDP + CMP (R00517, EC 2.7.1.48). Catalysed by uridine kinase: Uck1, Uckl1, Uck2.
- Cytidine => Uridine. Cytidine + H2O <=> Uridine + Ammonia (R01878, EC 3.5.4.5). Catalysed by cytidine deaminase: Cda (103738563).
- dCTP => dCMP. dCTP + H2O <=> dCMP + Diphosphate (R01668, EC 3.6.1.12). Catalysed by dCTP diphosphatase: Dctpp1 (103726355).
- dCMP => dUMP. dCMP + H2O <=> dUMP + Ammonia (R01663, EC 3.5.4.12). Catalysed by dCMP deaminase: Dctd (103750463).
- dUMP => dUDP. ATP + dUMP <=> ADP + dUDP (R02098, EC 2.7.4.9). Catalysed by dTMP kinase: Dtymk.
- dUMP => Deoxyuridine. dUMP + H2O <=> Deoxyuridine + Orthophosphate (R02102, EC 3.1.3.5, 3.1.3.89). Catalysed by 5'-nucleotidase: 103724587, Nt5c1b, Nt5c, Nt5c1a, Nt5dc4, Nt5m, Nt5c2; 5'-deoxynucleotidase: Hddc2; 5'-nucleotidase: Nt5e.
- Deoxyuridine => dUMP. ATP + Deoxyuridine <=> ADP + dUMP (R02099, EC 2.7.1.21). Catalysed by thymidine kinase: Tk1 (103746017), Tk2 (108490411).
- dCMP => Deoxycytidine. dCMP + H2O <=> Deoxycytidine + Orthophosphate (R01664, EC 3.1.3.5, 3.1.3.89). Catalysed by 5'-nucleotidase: 103724587, Nt5c1b, Nt5c, Nt5c1a, Nt5dc4, Nt5m, Nt5c2; 5'-deoxynucleotidase: Hddc2; 5'-nucleotidase: Nt5e.
- Deoxycytidine => dCMP. ATP + Deoxycytidine <=> ADP + dCMP (R01666, EC 2.7.1.74). Catalysed by deoxycitidine/deoxyadenosine/deoxyguanosine kinase: Dck.
- dCMP <=> dCDP. ATP + dCMP <=> ADP + dCDP (R01665, EC 2.7.4.14). Catalysed by UMP-CMP kinase: Cmpk1; UMP-CMP kinase 2, mitochondrial: Cmpk2.
- Deoxycytidine => Deoxyuridine. Deoxycytidine + H2O <=> Deoxyuridine + Ammonia (R02485, EC 3.5.4.5). Catalysed by cytidine deaminase: Cda.
- dTMP => Thymidine. dTMP + H2O <=> Thymidine + Orthophosphate (R01569, EC 3.1.3.5, 3.1.3.89). Catalysed by 5'-nucleotidase: 103724587, Nt5c1b, Nt5c, Nt5c1a, Nt5dc4, Nt5m, Nt5c2; 5'-deoxynucleotidase: Hddc2; 5'-nucleotidase: Nt5e.
- Thymidine => dTMP. ATP + Thymidine <=> ADP + dTMP (R01567, EC 2.7.1.21). Catalysed by thymidine kinase: Tk1, Tk2.
- Thymidine <=> Thymine. Thymidine + Orthophosphate <=> Thymine + 2-Deoxy-D-ribose 1-phosphate (R01570, EC 2.4.2.4). Catalysed by thymidine phosphorylase: Tymp (103735486).
- dTDP => dTMP. dTDP + H2O <=> dTMP + Orthophosphate (R02092, EC 3.6.1.5). Catalysed by apyrase: Entpd8, Entpd1, Entpd3.
- dTTP => dTDP. dTTP + H2O <=> dTDP + Orthophosphate (R02095, EC 3.6.1.5). Catalysed by apyrase: Entpd8, Entpd1, Entpd3.
- dTTP => dTMP. dTTP + H2O <=> dTMP + Diphosphate (R11323, EC 3.6.1.9). Catalysed by ectonucleotide pyrophosphatase/phosphodiesterase family member 1/3: Enpp1 (103724963), Enpp3 (103724964).
- Adenosine <=> AMP. ATP + Adenosine <=> ADP + AMP (R00185, EC 2.7.1.20). Catalysed by adenosine kinase: Adk (103747452).
- Adenosine <=> Adenine. Adenosine + Orthophosphate <=> Adenine + alpha-D-Ribose 1-phosphate (R01561, EC 2.4.2.1). Catalysed by purine-nucleoside phosphorylase: Pnp; purine-nucleoside/S-methyl-5'-thioadenosine phosphorylase / adenosine deaminase: Lacc1.
- Xanthine => Xanthosine 5'-phosphate. Xanthosine 5'-phosphate + Diphosphate <=> Xanthine + 5-Phospho-alpha-D-ribose 1-diphosphate (R02142, EC 2.4.2.8). Catalysed by hypoxanthine phosphoribosyltransferase: Hprt1.
- Xanthosine 5'-phosphate => Xanthosine. Xanthosine 5'-phosphate + H2O <=> Xanthosine + Orthophosphate (R02719, EC 3.1.3.5). Catalysed by 5'-nucleotidase: 103724587, Nt5c1b, Nt5c, Nt5c1a, Nt5dc4, Nt5m, Nt5c2; 5'-nucleotidase: Nt5e.
- Xanthosine <=> Xanthine. Xanthosine + Orthophosphate <=> Xanthine + alpha-D-Ribose 1-phosphate (R02297, EC 2.4.2.1). Catalysed by purine-nucleoside phosphorylase: Pnp.
- ATP => ADP. ATP + H2O <=> ADP + Orthophosphate (R00086, EC 3.6.1.15, 3.6.1.5, 3.6.1.-). Catalysed by adenosinetriphosphatase: Entpd2 (103741177); apyrase: Entpd8, Entpd1, Entpd3; nucleoside-triphosphatase: Ntpcr (103744139).
- ATP => AMP. ATP + H2O <=> AMP + Diphosphate (R00087, EC 3.6.1.9). Catalysed by ectonucleotide pyrophosphatase/phosphodiesterase family member 1/3: Enpp1, Enpp3.
- GTP => GDP. GTP + H2O <=> GDP + Orthophosphate (R00335, EC 3.6.1.5). Catalysed by apyrase: Entpd8, Entpd1, Entpd3.
- GTP => GMP. GTP + H2O <=> GMP + Diphosphate (R00426, EC 3.6.1.9). Catalysed by ectonucleotide pyrophosphatase/phosphodiesterase family member 1/3: Enpp1, Enpp3.
- UTP => UDP. UTP + H2O <=> UDP + Orthophosphate (R00159, EC 3.6.1.5). Catalysed by apyrase: Entpd8, Entpd1, Entpd3.
- UTP => UMP. UTP + H2O <=> UMP + Diphosphate (R00662, EC 3.6.1.9). Catalysed by ectonucleotide pyrophosphatase/phosphodiesterase family member 1/3: Enpp1, Enpp3.
- CTP => CMP. CTP + H2O <=> CMP + Diphosphate (R00515, EC 3.6.1.9). Catalysed by ectonucleotide pyrophosphatase/phosphodiesterase family member 1/3: Enpp1, Enpp3.
- CTP => CDP. CTP + H2O <=> CDP + Orthophosphate (R00569, EC 3.6.1.5). Catalysed by apyrase: Entpd8, Entpd1, Entpd3.
- XTP => Xanthosine 5'-phosphate. XTP + H2O <=> Xanthosine 5'-phosphate + Diphosphate (R02720, EC 3.6.1.66). Catalysed by XTP/dITP diphosphohydrolase: Itpa (103751121).
- dIDP <=> dITP. ATP + dIDP <=> ADP + dITP (R03530, EC 2.7.4.6). Catalysed by nucleoside-diphosphate kinase: Nme7, Nme1, Nme2, Nme4, Nme6, Nme3; adenylate/nucleoside-diphosphate kinase: Ak9.
- dITP => 2'-Deoxyinosine 5'-phosphate. dITP + H2O <=> 2'-Deoxyinosine 5'-phosphate + Diphosphate (R03531, EC 3.6.1.66). Catalysed by XTP/dITP diphosphohydrolase: Itpa.
- 2'-Deoxyinosine 5'-phosphate => Deoxyinosine. 2'-Deoxyinosine 5'-phosphate + H2O <=> Deoxyinosine + Orthophosphate (R12958, EC 3.1.3.5, 3.1.3.89). Catalysed by 5'-nucleotidase: 103724587, Nt5c1b, Nt5c, Nt5c1a, Nt5dc4, Nt5m, Nt5c2; 5'-deoxynucleotidase: Hddc2; 5'-nucleotidase: Nt5e.
- Deoxyinosine <=> Hypoxanthine. Deoxyinosine + Orthophosphate <=> Hypoxanthine + 2-Deoxy-D-ribose 1-phosphate (R02748, EC 2.4.2.1). Catalysed by purine-nucleoside phosphorylase: Pnp.
- dIDP => 2'-Deoxyinosine 5'-phosphate. dIDP + H2O <=> 2'-Deoxyinosine 5'-phosphate + Orthophosphate (R10235, EC 3.6.1.64). Catalysed by U8 snoRNA-decapping enzyme: 103727278, 103727286.
- ITP => IDP. ITP + H2O <=> IDP + Orthophosphate (R00719, EC 3.6.1.5). Catalysed by apyrase: Entpd8, Entpd1, Entpd3.
- IDP <=> ITP. ATP + IDP <=> ADP + ITP (R00722, EC 2.7.4.6). Catalysed by nucleoside-diphosphate kinase: Nme7, Nme1, Nme2, Nme4, Nme6, Nme3; adenylate/nucleoside-diphosphate kinase: Ak9.
- IDP => IMP. IDP + H2O <=> IMP + Orthophosphate (R00961, EC 3.6.1.5, 3.6.1.6, 3.6.1.64). Catalysed by apyrase: Entpd8, Entpd1, Entpd3; ectonucleoside triphosphate diphosphohydrolase 5/6: Entpd5, Entpd6; soluble calcium-activated nucleotidase 1: Cant1; ectonucleoside triphosphate diphosphohydrolase 4: Entpd4; U8 snoRNA-decapping enzyme: 103727278, 103727286.
- dAMP <=> dADP. ATP + dAMP <=> ADP + dADP (R01547, EC 2.7.4.3). Catalysed by adenylate kinase: Ak1, Ak7, Ak2, Ak4, Ak8, 103742876, Ak5, 108491028; adenylate kinase: Ak6; adenylate/nucleoside-diphosphate kinase: Ak9.
- dAMP => Deoxyadenosine. dAMP + H2O <=> Deoxyadenosine + Orthophosphate (R02088, EC 3.1.3.5, 3.1.3.89). Catalysed by 5'-nucleotidase: 103724587, Nt5c1b, Nt5c, Nt5c1a, Nt5dc4, Nt5m, Nt5c2; 5'-deoxynucleotidase: Hddc2; 5'-nucleotidase: Nt5e.
- Deoxyadenosine => dAMP. ATP + Deoxyadenosine <=> ADP + dAMP (R02089, EC 2.7.1.76). Catalysed by deoxycitidine/deoxyadenosine/deoxyguanosine kinase: Dck.
- Deoxyadenosine => Deoxyinosine. Deoxyadenosine + H2O <=> Deoxyinosine + Ammonia (R02556, EC 3.5.4.4). Catalysed by adenosine deaminase: Ada.
- Deoxyadenosine <=> Adenine. Deoxyadenosine + Orthophosphate <=> Adenine + 2-Deoxy-D-ribose 1-phosphate (R02557, EC 2.4.2.1). Catalysed by purine-nucleoside phosphorylase: Pnp.

Modules complete in this genome:
- Adenine ribonucleotide biosynthesis, IMP => ADP,ATP (M00049)
- Guanine ribonucleotide biosynthesis, IMP => GDP,GTP (M00050)
- Pyrimidine ribonucleotide biosynthesis, UMP => UDP/UTP,CDP/CTP (M00052)
- Deoxyribonucleotide biosynthesis, ADP/GDP/CDP/UDP => dATP/dGTP/dCTP/dUTP (M00053)
- Pyrimidine deoxyribonucleotide biosynthesis, UDP => dTTP (M00938)
- Guanine ribonucleotide degradation, GMP => Urate (M00959)
- Adenine ribonucleotide degradation, AMP => Urate (M00958)
